Fatty acid metabolism - Salmonella enterica subsp. arizonae
KEGG pathway ses01212
Organism: Salmonella enterica subsp. arizonae (Prokaryotes > Bacteria > Enterobacteria > Salmonella)
Derived from the reference map by orthology, which does not show that the pathway is active here.
Class: Pathway map

## Fatty acid biosynthesis, elongation (module M00083, complete in this genome)
(1) Acetyl-[acyl-carrier protein] + Malonyl-[acyl-carrier protein] => Acetoacetyl-[acp]. Acetyl-[acyl-carrier protein] + Malonyl-[acyl-carrier protein] <=> Acetoacetyl-[acp] + CO2 + Acyl-carrier protein (R04355, EC 2.3.1.179, 2.3.1.41). Catalysed by 3-oxoacyl-[acyl-carrier-protein] synthase I: SARI_00522; 3-oxoacyl-[acyl-carrier-protein] synthase II: SARI_01801.
(2) Acetoacetyl-[acp] => (3R)-3-Hydroxybutanoyl-[acyl-carrier protein]. (3R)-3-Hydroxybutanoyl-[acyl-carrier protein] + NADP+ <=> Acetoacetyl-[acp] + NADPH + H+ (R04533, EC 1.1.1.100). Catalysed by 3-oxoacyl-[acyl-carrier protein] reductase: SARI_01803.
(3) (3R)-3-Hydroxybutanoyl-[acyl-carrier protein] => But-2-enoyl-[acyl-carrier protein]. (3R)-3-Hydroxybutanoyl-[acyl-carrier protein] <=> But-2-enoyl-[acyl-carrier protein] + H2O (R04428, EC 4.2.1.59). Catalysed by 3-hydroxyacyl-[acyl-carrier protein] dehydratase / trans-2-decenoyl-[acyl-carrier protein] isomerase: SARI_01943; 3-hydroxyacyl-[acyl-carrier-protein] dehydratase: SARI_02775.
(4) But-2-enoyl-[acyl-carrier protein] => Butyryl-[acp]. Butyryl-[acp] + NAD+ <=> But-2-enoyl-[acyl-carrier protein] + NADH + H+ (R04429, EC 1.3.1.9). Catalysed by enoyl-[acyl-carrier protein] reductase I: SARI_01263. Alternatively: Butyryl-[acp] + NADP+ <=> But-2-enoyl-[acyl-carrier protein] + NADPH + H+ (R04430, EC 1.3.1.10). Catalysed by enoyl-[acyl-carrier protein] reductase I: SARI_01263.
(5) Butyryl-[acp] + Malonyl-[acyl-carrier protein] => 3-Oxohexanoyl-[acp]. Butyryl-[acp] + Malonyl-[acyl-carrier protein] <=> 3-Oxohexanoyl-[acp] + CO2 + Acyl-carrier protein (R04952, EC 2.3.1.179, 2.3.1.41). Catalysed by 3-oxoacyl-[acyl-carrier-protein] synthase I: SARI_00522; 3-oxoacyl-[acyl-carrier-protein] synthase II: SARI_01801.
(6) 3-Oxohexanoyl-[acp] => (3R)-3-Hydroxyhexanoyl-[acyl-carrier protein]. (3R)-3-Hydroxyhexanoyl-[acyl-carrier protein] + NADP+ <=> 3-Oxohexanoyl-[acp] + NADPH + H+ (R04953, EC 1.1.1.100). Catalysed by 3-oxoacyl-[acyl-carrier protein] reductase: SARI_01803.
(7) (3R)-3-Hydroxyhexanoyl-[acyl-carrier protein] => trans-Hex-2-enoyl-[acp]. (3R)-3-Hydroxyhexanoyl-[acyl-carrier protein] <=> trans-Hex-2-enoyl-[acp] + H2O (R04954, EC 4.2.1.59). Catalysed by 3-hydroxyacyl-[acyl-carrier protein] dehydratase / trans-2-decenoyl-[acyl-carrier protein] isomerase: SARI_01943; 3-hydroxyacyl-[acyl-carrier-protein] dehydratase: SARI_02775.
(8) trans-Hex-2-enoyl-[acp] => Hexanoyl-[acp]. Hexanoyl-[acp] + NAD+ <=> trans-Hex-2-enoyl-[acp] + NADH + H+ (R04955, EC 1.3.1.9). Catalysed by enoyl-[acyl-carrier protein] reductase I: SARI_01263. Alternatively: Hexanoyl-[acp] + NADP+ <=> trans-Hex-2-enoyl-[acp] + NADPH + H+ (R04956, EC 1.3.1.10). Catalysed by enoyl-[acyl-carrier protein] reductase I: SARI_01263.
(9) Hexanoyl-[acp] + Malonyl-[acyl-carrier protein] => 3-Oxooctanoyl-[acp]. Hexanoyl-[acp] + Malonyl-[acyl-carrier protein] <=> 3-Oxooctanoyl-[acp] + CO2 + Acyl-carrier protein (R04957, EC 2.3.1.179, 2.3.1.41). Catalysed by 3-oxoacyl-[acyl-carrier-protein] synthase I: SARI_00522; 3-oxoacyl-[acyl-carrier-protein] synthase II: SARI_01801.
(10) 3-Oxooctanoyl-[acp] => (3R)-3-Hydroxyoctanoyl-[acyl-carrier protein]. (3R)-3-Hydroxyoctanoyl-[acyl-carrier protein] + NADP+ <=> 3-Oxooctanoyl-[acp] + NADPH + H+ (R04536, EC 1.1.1.100). Catalysed by 3-oxoacyl-[acyl-carrier protein] reductase: SARI_01803.
(11) (3R)-3-Hydroxyoctanoyl-[acyl-carrier protein] => trans-Oct-2-enoyl-[acp]. (3R)-3-Hydroxyoctanoyl-[acyl-carrier protein] <=> trans-Oct-2-enoyl-[acp] + H2O (R04537, EC 4.2.1.59). Catalysed by 3-hydroxyacyl-[acyl-carrier protein] dehydratase / trans-2-decenoyl-[acyl-carrier protein] isomerase: SARI_01943; 3-hydroxyacyl-[acyl-carrier-protein] dehydratase: SARI_02775.
(12) trans-Oct-2-enoyl-[acp] => Octanoyl-[acp]. Octanoyl-[acp] + NAD+ <=> trans-Oct-2-enoyl-[acp] + NADH + H+ (R04958, EC 1.3.1.9). Catalysed by enoyl-[acyl-carrier protein] reductase I: SARI_01263. Alternatively: Octanoyl-[acp] + NADP+ <=> trans-Oct-2-enoyl-[acp] + NADPH + H+ (R04959, EC 1.3.1.10). Catalysed by enoyl-[acyl-carrier protein] reductase I: SARI_01263.
(13) Octanoyl-[acp] + Malonyl-[acyl-carrier protein] => 3-Oxodecanoyl-[acp]. Octanoyl-[acp] + Malonyl-[acyl-carrier protein] <=> 3-Oxodecanoyl-[acp] + CO2 + Acyl-carrier protein (R04960, EC 2.3.1.179, 2.3.1.41). Catalysed by 3-oxoacyl-[acyl-carrier-protein] synthase I: SARI_00522; 3-oxoacyl-[acyl-carrier-protein] synthase II: SARI_01801.
(14) 3-Oxodecanoyl-[acp] => (3R)-3-Hydroxydecanoyl-[acyl-carrier protein]. (3R)-3-Hydroxydecanoyl-[acyl-carrier protein] + NADP+ <=> 3-Oxodecanoyl-[acp] + NADPH (R04534, EC 1.1.1.100). Catalysed by 3-oxoacyl-[acyl-carrier protein] reductase: SARI_01803.
(15) (3R)-3-Hydroxydecanoyl-[acyl-carrier protein] => trans-Dec-2-enoyl-[acp]. (3R)-3-Hydroxydecanoyl-[acyl-carrier protein] <=> trans-Dec-2-enoyl-[acp] + H2O (R04535, EC 4.2.1.59). Catalysed by 3-hydroxyacyl-[acyl-carrier protein] dehydratase / trans-2-decenoyl-[acyl-carrier protein] isomerase: SARI_01943; 3-hydroxyacyl-[acyl-carrier-protein] dehydratase: SARI_02775.
(16) trans-Dec-2-enoyl-[acp] => Decanoyl-[acp]. Decanoyl-[acp] + NAD+ <=> trans-Dec-2-enoyl-[acp] + NADH + H+ (R04961, EC 1.3.1.9). Catalysed by enoyl-[acyl-carrier protein] reductase I: SARI_01263. Alternatively: Decanoyl-[acp] + NADP+ <=> trans-Dec-2-enoyl-[acp] + NADPH + H+ (R04962, EC 1.3.1.10). Catalysed by enoyl-[acyl-carrier protein] reductase I: SARI_01263.
(17) Decanoyl-[acp] + Malonyl-[acyl-carrier protein] => 3-Oxododecanoyl-[acp]. Decanoyl-[acp] + Malonyl-[acyl-carrier protein] <=> 3-Oxododecanoyl-[acp] + CO2 + Acyl-carrier protein (R04963, EC 2.3.1.179, 2.3.1.41). Catalysed by 3-oxoacyl-[acyl-carrier-protein] synthase I: SARI_00522; 3-oxoacyl-[acyl-carrier-protein] synthase II: SARI_01801.
(18) 3-Oxododecanoyl-[acp] => (3R)-3-Hydroxydodecanoyl-[acyl-carrier protein]. (3R)-3-Hydroxydodecanoyl-[acyl-carrier protein] + NADP+ <=> 3-Oxododecanoyl-[acp] + NADPH + H+ (R04964, EC 1.1.1.100). Catalysed by 3-oxoacyl-[acyl-carrier protein] reductase: SARI_01803.
(19) (3R)-3-Hydroxydodecanoyl-[acyl-carrier protein] => trans-Dodec-2-enoyl-[acp]. (3R)-3-Hydroxydodecanoyl-[acyl-carrier protein] <=> trans-Dodec-2-enoyl-[acp] + H2O (R04965, EC 4.2.1.59). Catalysed by 3-hydroxyacyl-[acyl-carrier protein] dehydratase / trans-2-decenoyl-[acyl-carrier protein] isomerase: SARI_01943; 3-hydroxyacyl-[acyl-carrier-protein] dehydratase: SARI_02775.
(20) trans-Dodec-2-enoyl-[acp] => Dodecanoyl-[acyl-carrier protein]. Dodecanoyl-[acyl-carrier protein] + NAD+ <=> trans-Dodec-2-enoyl-[acp] + NADH + H+ (R04724, EC 1.3.1.9). Catalysed by enoyl-[acyl-carrier protein] reductase I: SARI_01263. Alternatively: Dodecanoyl-[acyl-carrier protein] + NADP+ <=> trans-Dodec-2-enoyl-[acp] + NADPH + H+ (R04725, EC 1.3.1.10). Catalysed by enoyl-[acyl-carrier protein] reductase I: SARI_01263.
(21) Dodecanoyl-[acyl-carrier protein] + Malonyl-[acyl-carrier protein] => 3-Oxotetradecanoyl-[acp]. Dodecanoyl-[acyl-carrier protein] + Malonyl-[acyl-carrier protein] <=> 3-Oxotetradecanoyl-[acp] + CO2 + Acyl-carrier protein (R04726, EC 2.3.1.179, 2.3.1.41). Catalysed by 3-oxoacyl-[acyl-carrier-protein] synthase I: SARI_00522; 3-oxoacyl-[acyl-carrier-protein] synthase II: SARI_01801.
(22) 3-Oxotetradecanoyl-[acp] => (3R)-3-Hydroxytetradecanoyl-[acyl-carrier protein]. (3R)-3-Hydroxytetradecanoyl-[acyl-carrier protein] + NADP+ <=> 3-Oxotetradecanoyl-[acp] + NADPH + H+ (R04566, EC 1.1.1.100). Catalysed by 3-oxoacyl-[acyl-carrier protein] reductase: SARI_01803.
(23) (3R)-3-Hydroxytetradecanoyl-[acyl-carrier protein] => trans-Tetradec-2-enoyl-[acp]. (3R)-3-Hydroxytetradecanoyl-[acyl-carrier protein] <=> trans-Tetradec-2-enoyl-[acp] + H2O (R04568, EC 4.2.1.59). Catalysed by 3-hydroxyacyl-[acyl-carrier protein] dehydratase / trans-2-decenoyl-[acyl-carrier protein] isomerase: SARI_01943; 3-hydroxyacyl-[acyl-carrier-protein] dehydratase: SARI_02775.
(24) trans-Tetradec-2-enoyl-[acp] => Tetradecanoyl-[acp]. Tetradecanoyl-[acp] + NAD+ <=> trans-Tetradec-2-enoyl-[acp] + NADH + H+ (R04966, EC 1.3.1.9). Catalysed by enoyl-[acyl-carrier protein] reductase I: SARI_01263. Alternatively: Tetradecanoyl-[acp] + NADP+ <=> trans-Tetradec-2-enoyl-[acp] + NADPH + H+ (R04967, EC 1.3.1.10). Catalysed by enoyl-[acyl-carrier protein] reductase I: SARI_01263.
(25) Tetradecanoyl-[acp] + Malonyl-[acyl-carrier protein] => 3-Oxohexadecanoyl-[acp]. Tetradecanoyl-[acp] + Malonyl-[acyl-carrier protein] <=> 3-Oxohexadecanoyl-[acp] + CO2 + Acyl-carrier protein (R04968, EC 2.3.1.179, 2.3.1.41). Catalysed by 3-oxoacyl-[acyl-carrier-protein] synthase I: SARI_00522; 3-oxoacyl-[acyl-carrier-protein] synthase II: SARI_01801.
(26) 3-Oxohexadecanoyl-[acp] => (3R)-3-Hydroxypalmitoyl-[acyl-carrier protein]. (3R)-3-Hydroxypalmitoyl-[acyl-carrier protein] + NADP+ <=> 3-Oxohexadecanoyl-[acp] + NADPH + H+ (R04543, EC 1.1.1.100). Catalysed by 3-oxoacyl-[acyl-carrier protein] reductase: SARI_01803.
(27) (3R)-3-Hydroxypalmitoyl-[acyl-carrier protein] => trans-Hexadec-2-enoyl-[acp]. (3R)-3-Hydroxypalmitoyl-[acyl-carrier protein] <=> trans-Hexadec-2-enoyl-[acp] + H2O (R04544, EC 4.2.1.59). Catalysed by 3-hydroxyacyl-[acyl-carrier protein] dehydratase / trans-2-decenoyl-[acyl-carrier protein] isomerase: SARI_01943; 3-hydroxyacyl-[acyl-carrier-protein] dehydratase: SARI_02775.
(28) trans-Hexadec-2-enoyl-[acp] => Hexadecanoyl-[acp]. Hexadecanoyl-[acp] + NAD+ <=> trans-Hexadec-2-enoyl-[acp] + NADH + H+ (R04969, EC 1.3.1.9). Catalysed by enoyl-[acyl-carrier protein] reductase I: SARI_01263. Alternatively: Hexadecanoyl-[acp] + NADP+ <=> trans-Hexadec-2-enoyl-[acp] + NADPH + H+ (R04970, EC 1.3.1.10). Catalysed by enoyl-[acyl-carrier protein] reductase I: SARI_01263.

## beta-Oxidation (module M00087, complete in this genome)
(1) Palmitoyl-CoA => trans-Hexadec-2-enoyl-CoA. Palmitoyl-CoA + FAD <=> trans-Hexadec-2-enoyl-CoA + FADH2 (R01279, EC 1.3.8.7, 1.3.99.-). Catalysed by acyl-CoA dehydrogenase: SARI_02573; acyl-CoA dehydrogenase: SARI_02701.
(2) trans-Hexadec-2-enoyl-CoA <=> (S)-3-Hydroxyhexadecanoyl-CoA. (S)-3-Hydroxyhexadecanoyl-CoA <=> trans-Hexadec-2-enoyl-CoA + H2O (R04738, EC 4.2.1.17). Catalysed by 3-hydroxyacyl-CoA dehydrogenase / enoyl-CoA hydratase / 3-hydroxybutyryl-CoA epimerase: SARI_00511; 3-hydroxyacyl-CoA dehydrogenase / enoyl-CoA hydratase / 3-hydroxybutyryl-CoA epimerase / enoyl-CoA isomerase: SARI_03676.
(3) (S)-3-Hydroxyhexadecanoyl-CoA <=> 3-Oxopalmitoyl-CoA. (S)-3-Hydroxyhexadecanoyl-CoA + NAD+ <=> 3-Oxopalmitoyl-CoA + NADH + H+ (R04737, EC 1.1.1.35). Catalysed by 3-hydroxyacyl-CoA dehydrogenase / enoyl-CoA hydratase / 3-hydroxybutyryl-CoA epimerase: SARI_00511; 3-hydroxyacyl-CoA dehydrogenase / enoyl-CoA hydratase / 3-hydroxybutyryl-CoA epimerase / enoyl-CoA isomerase: SARI_03676.
(4) 3-Oxopalmitoyl-CoA <=> Tetradecanoyl-CoA + Acetyl-CoA. Tetradecanoyl-CoA + Acetyl-CoA <=> CoA + 3-Oxopalmitoyl-CoA (R03991, EC 2.3.1.16). Catalysed by acetyl-CoA acyltransferase: SARI_00510, SARI_03677.
(5) Tetradecanoyl-CoA => trans-Tetradec-2-enoyl-CoA. Tetradecanoyl-CoA + FAD <=> trans-Tetradec-2-enoyl-CoA + FADH2 (R03990, EC 1.3.8.7, 1.3.99.-). Catalysed by acyl-CoA dehydrogenase: SARI_02573; acyl-CoA dehydrogenase: SARI_02701.
(6) trans-Tetradec-2-enoyl-CoA <=> (S)-3-Hydroxytetradecanoyl-CoA. (S)-3-Hydroxytetradecanoyl-CoA <=> trans-Tetradec-2-enoyl-CoA + H2O (R04740, EC 4.2.1.17). Catalysed by 3-hydroxyacyl-CoA dehydrogenase / enoyl-CoA hydratase / 3-hydroxybutyryl-CoA epimerase: SARI_00511; 3-hydroxyacyl-CoA dehydrogenase / enoyl-CoA hydratase / 3-hydroxybutyryl-CoA epimerase / enoyl-CoA isomerase: SARI_03676.
(7) (S)-3-Hydroxytetradecanoyl-CoA <=> 3-Oxotetradecanoyl-CoA. (S)-3-Hydroxytetradecanoyl-CoA + NAD+ <=> 3-Oxotetradecanoyl-CoA + NADH (R04739, EC 1.1.1.35). Catalysed by 3-hydroxyacyl-CoA dehydrogenase / enoyl-CoA hydratase / 3-hydroxybutyryl-CoA epimerase: SARI_00511; 3-hydroxyacyl-CoA dehydrogenase / enoyl-CoA hydratase / 3-hydroxybutyryl-CoA epimerase / enoyl-CoA isomerase: SARI_03676.
(8) 3-Oxotetradecanoyl-CoA <=> Lauroyl-CoA + Acetyl-CoA. Lauroyl-CoA + Acetyl-CoA <=> CoA + 3-Oxotetradecanoyl-CoA (R03858, EC 2.3.1.16). Catalysed by acetyl-CoA acyltransferase: SARI_00510, SARI_03677.
(9) Lauroyl-CoA => 2-trans-Dodecenoyl-CoA. Lauroyl-CoA + FAD <=> 2-trans-Dodecenoyl-CoA + FADH2 (R03857, EC 1.3.8.7, 1.3.99.-). Catalysed by acyl-CoA dehydrogenase: SARI_02573; acyl-CoA dehydrogenase: SARI_02701.
(10) 2-trans-Dodecenoyl-CoA <=> (S)-3-Hydroxydodecanoyl-CoA. (S)-3-Hydroxydodecanoyl-CoA <=> 2-trans-Dodecenoyl-CoA + H2O (R04170, EC 4.2.1.17). Catalysed by 3-hydroxyacyl-CoA dehydrogenase / enoyl-CoA hydratase / 3-hydroxybutyryl-CoA epimerase: SARI_00511; 3-hydroxyacyl-CoA dehydrogenase / enoyl-CoA hydratase / 3-hydroxybutyryl-CoA epimerase / enoyl-CoA isomerase: SARI_03676.
(11) (S)-3-Hydroxydodecanoyl-CoA <=> 3-Oxododecanoyl-CoA. (S)-3-Hydroxydodecanoyl-CoA + NAD+ <=> 3-Oxododecanoyl-CoA + NADH + H+ (R04741, EC 1.1.1.35). Catalysed by 3-hydroxyacyl-CoA dehydrogenase / enoyl-CoA hydratase / 3-hydroxybutyryl-CoA epimerase: SARI_00511; 3-hydroxyacyl-CoA dehydrogenase / enoyl-CoA hydratase / 3-hydroxybutyryl-CoA epimerase / enoyl-CoA isomerase: SARI_03676.
(12) 3-Oxododecanoyl-CoA <=> Decanoyl-CoA + Acetyl-CoA. Decanoyl-CoA + Acetyl-CoA <=> CoA + 3-Oxododecanoyl-CoA (R04742, EC 2.3.1.16). Catalysed by acetyl-CoA acyltransferase: SARI_00510, SARI_03677.
(13) Decanoyl-CoA => trans-Dec-2-enoyl-CoA. Decanoyl-CoA + FAD <=> trans-Dec-2-enoyl-CoA + FADH2 (R04754, EC 1.3.8.7, 1.3.99.-). Catalysed by acyl-CoA dehydrogenase: SARI_02573; acyl-CoA dehydrogenase: SARI_02701.
(14) trans-Dec-2-enoyl-CoA <=> (S)-Hydroxydecanoyl-CoA. (S)-Hydroxydecanoyl-CoA <=> trans-Dec-2-enoyl-CoA + H2O (R04744, EC 4.2.1.17). Catalysed by 3-hydroxyacyl-CoA dehydrogenase / enoyl-CoA hydratase / 3-hydroxybutyryl-CoA epimerase: SARI_00511; 3-hydroxyacyl-CoA dehydrogenase / enoyl-CoA hydratase / 3-hydroxybutyryl-CoA epimerase / enoyl-CoA isomerase: SARI_03676.
(15) (S)-Hydroxydecanoyl-CoA <=> 3-Oxodecanoyl-CoA. Reaction R04743. No gene is listed for this step.
(16) 3-Oxodecanoyl-CoA <=> Octanoyl-CoA + Acetyl-CoA. Octanoyl-CoA + Acetyl-CoA <=> CoA + 3-Oxodecanoyl-CoA (R03778, EC 2.3.1.16). Catalysed by acetyl-CoA acyltransferase: SARI_00510, SARI_03677.
(17) Octanoyl-CoA => trans-Oct-2-enoyl-CoA. Octanoyl-CoA + FAD <=> trans-Oct-2-enoyl-CoA + FADH2 (R03777, EC 1.3.8.7, 1.3.99.-). Catalysed by acyl-CoA dehydrogenase: SARI_02573; acyl-CoA dehydrogenase: SARI_02701.
(18) trans-Oct-2-enoyl-CoA <=> (S)-3-Hydroxyoctanoyl-CoA. (S)-3-Hydroxyoctanoyl-CoA <=> trans-Oct-2-enoyl-CoA + H2O (R04746, EC 4.2.1.17). Catalysed by 3-hydroxyacyl-CoA dehydrogenase / enoyl-CoA hydratase / 3-hydroxybutyryl-CoA epimerase: SARI_00511; 3-hydroxyacyl-CoA dehydrogenase / enoyl-CoA hydratase / 3-hydroxybutyryl-CoA epimerase / enoyl-CoA isomerase: SARI_03676.
(19) (S)-3-Hydroxyoctanoyl-CoA <=> 3-Oxooctanoyl-CoA. (S)-3-Hydroxyoctanoyl-CoA + NAD+ <=> 3-Oxooctanoyl-CoA + NADH + H+ (R04745, EC 1.1.1.35). Catalysed by 3-hydroxyacyl-CoA dehydrogenase / enoyl-CoA hydratase / 3-hydroxybutyryl-CoA epimerase: SARI_00511; 3-hydroxyacyl-CoA dehydrogenase / enoyl-CoA hydratase / 3-hydroxybutyryl-CoA epimerase / enoyl-CoA isomerase: SARI_03676.
(20) 3-Oxooctanoyl-CoA <=> Hexanoyl-CoA + Acetyl-CoA. Hexanoyl-CoA + Acetyl-CoA <=> CoA + 3-Oxooctanoyl-CoA (R04747, EC 2.3.1.16). Catalysed by acetyl-CoA acyltransferase: SARI_00510, SARI_03677.
(21) Hexanoyl-CoA => trans-Hex-2-enoyl-CoA. Hexanoyl-CoA + FAD <=> trans-Hex-2-enoyl-CoA + FADH2 (R04751, EC 1.3.8.7, 1.3.99.-). Catalysed by acyl-CoA dehydrogenase: SARI_02573; acyl-CoA dehydrogenase: SARI_02701.
(22) trans-Hex-2-enoyl-CoA <=> (S)-Hydroxyhexanoyl-CoA. (S)-Hydroxyhexanoyl-CoA <=> trans-Hex-2-enoyl-CoA + H2O (R04749, EC 4.2.1.17). Catalysed by 3-hydroxyacyl-CoA dehydrogenase / enoyl-CoA hydratase / 3-hydroxybutyryl-CoA epimerase: SARI_00511; 3-hydroxyacyl-CoA dehydrogenase / enoyl-CoA hydratase / 3-hydroxybutyryl-CoA epimerase / enoyl-CoA isomerase: SARI_03676.
(23) (S)-Hydroxyhexanoyl-CoA <=> 3-Oxohexanoyl-CoA. (S)-Hydroxyhexanoyl-CoA + NAD+ <=> 3-Oxohexanoyl-CoA + NADH + H+ (R04748, EC 1.1.1.35). Catalysed by 3-hydroxyacyl-CoA dehydrogenase / enoyl-CoA hydratase / 3-hydroxybutyryl-CoA epimerase: SARI_00511; 3-hydroxyacyl-CoA dehydrogenase / enoyl-CoA hydratase / 3-hydroxybutyryl-CoA epimerase / enoyl-CoA isomerase: SARI_03676.
(24) 3-Oxohexanoyl-CoA <=> Butanoyl-CoA + Acetyl-CoA. Acetyl-CoA + Butanoyl-CoA <=> CoA + 3-Oxohexanoyl-CoA (R01177, EC 2.3.1.16, 2.3.1.9). Catalysed by acetyl-CoA C-acetyltransferase: SARI_04635; acetyl-CoA acyltransferase: SARI_00510, SARI_03677.
(25) Butanoyl-CoA <=> Crotonoyl-CoA. Butanoyl-CoA + FAD <=> FADH2 + Crotonoyl-CoA (R01175, EC 1.3.8.7, 1.3.99.-). Catalysed by acyl-CoA dehydrogenase: SARI_02573; acyl-CoA dehydrogenase: SARI_02701.
(26) Crotonoyl-CoA <=> (S)-3-Hydroxybutanoyl-CoA. (S)-3-Hydroxybutanoyl-CoA <=> Crotonoyl-CoA + H2O (R03026, EC 4.2.1.17). Catalysed by 3-hydroxyacyl-CoA dehydrogenase / enoyl-CoA hydratase / 3-hydroxybutyryl-CoA epimerase: SARI_00511; 3-hydroxyacyl-CoA dehydrogenase / enoyl-CoA hydratase / 3-hydroxybutyryl-CoA epimerase / enoyl-CoA isomerase: SARI_03676.
(27) (S)-3-Hydroxybutanoyl-CoA <=> Acetoacetyl-CoA. (S)-3-Hydroxybutanoyl-CoA + NAD+ <=> Acetoacetyl-CoA + NADH + H+ (R01975, EC 1.1.1.35). Catalysed by 3-hydroxyacyl-CoA dehydrogenase / enoyl-CoA hydratase / 3-hydroxybutyryl-CoA epimerase: SARI_00511; 3-hydroxyacyl-CoA dehydrogenase / enoyl-CoA hydratase / 3-hydroxybutyryl-CoA epimerase / enoyl-CoA isomerase: SARI_03676.
(28) Acetoacetyl-CoA <=> Acetyl-CoA. 2 Acetyl-CoA <=> CoA + Acetoacetyl-CoA (R00238, EC 2.3.1.16, 2.3.1.9). Catalysed by acetyl-CoA C-acetyltransferase: SARI_04635; acetyl-CoA acyltransferase: SARI_00510, SARI_03677.

## Fatty acid biosynthesis, initiation (module M00082, complete in this genome)
(1) Acetyl-CoA => Malonyl-CoA. ATP + Acetyl-CoA + HCO3- <=> ADP + Orthophosphate + Malonyl-CoA (R00742, EC 6.4.1.2). Catalysed by acetyl-CoA carboxylase, biotin carboxylase subunit: SARI_04253; acetyl-CoA carboxylase carboxyl transferase subunit alpha: SARI_02770; acetyl-CoA carboxylase carboxyl transferase subunit beta: SARI_00533; acetyl-CoA carboxylase biotin carboxyl carrier protein: SARI_04254.
(2) Malonyl-CoA => Malonyl-[acyl-carrier protein]. Malonyl-CoA + Acyl-carrier protein <=> CoA + Malonyl-[acyl-carrier protein] (R01626, EC 2.3.1.39). Catalysed by [acyl-carrier-protein] S-malonyltransferase: SARI_01804.
(3) From the substrate of step 1: Acetyl-CoA => Acetyl-[acyl-carrier protein]. Reaction R01624. No gene is listed for this step.
(4) Acetyl-[acyl-carrier protein] + Malonyl-[acyl-carrier protein] => Acetoacetyl-[acp]. Reaction R04355 (SARI_00522, SARI_01801), as in step 1 of module M00083.
* Alternative to steps 3-4: Acetyl-CoA + Malonyl-[acyl-carrier protein] => Acetoacetyl-[acp]. Acetyl-CoA + Malonyl-[acyl-carrier protein] <=> Acetoacetyl-[acp] + CoA + CO2 (R10707, EC 2.3.1.180). Catalysed by 3-oxoacyl-[acyl-carrier-protein] synthase III: SARI_01805.

## Further reactions
* Hexadecanoyl-[acp] => 3-Oxostearoyl-[acp]. Hexadecanoyl-[acp] + Malonyl-[acyl-carrier protein] <=> 3-Oxostearoyl-[acp] + Acyl-carrier protein + CO2 (R07762, EC 2.3.1.179, 2.3.1.41). Catalysed by 3-oxoacyl-[acyl-carrier-protein] synthase I: SARI_00522; 3-oxoacyl-[acyl-carrier-protein] synthase II: SARI_01801.
* 3-Oxostearoyl-[acp] => (3R)-3-Hydroxyoctadecanoyl-[acyl-carrier protein]. 3-Oxostearoyl-[acp] + NADPH + H+ <=> (3R)-3-Hydroxyoctadecanoyl-[acyl-carrier protein] + NADP+ (R07763, EC 1.1.1.100). Catalysed by 3-oxoacyl-[acyl-carrier protein] reductase: SARI_01803.
* (3R)-3-Hydroxyoctadecanoyl-[acyl-carrier protein] => (2E)-Octadecenoyl-[acp]. (3R)-3-Hydroxyoctadecanoyl-[acyl-carrier protein] <=> (2E)-Octadecenoyl-[acp] + H2O (R07764, EC 2.3.1.-, 4.2.1.-). Catalysed by 3-hydroxyacyl-[acyl-carrier-protein] dehydratase: SARI_02775.
* (2E)-Octadecenoyl-[acp] => Octadecanoyl-[acyl-carrier protein]. (2E)-Octadecenoyl-[acp] + NADH + H+ <=> Octadecanoyl-[acyl-carrier protein] + NAD+ (R07765, EC 1.3.1.9). Catalysed by enoyl-[acyl-carrier protein] reductase I: SARI_01263.

## Modules complete in this genome
* Fatty acid biosynthesis, initiation (M00082)
* Fatty acid biosynthesis, elongation (M00083)
* beta-Oxidation (M00087)
